Generated by homology with MetaCyc database (JunGeng/Microbiota-D3): poly(glycerol phosphate) wall teichoic acid biosynthesis
Organism: Ligilactobacillus salivarius UCC118
5 reactions and 5 genes.

reaction | equation | compartment | EC | gene rule | PMID
undecaprenyl-phosphate N-acetylglucosaminyl 1-phosphate transferase;UDP-N-acetylglucosaminemdashundecaprenyl-phosphate N-acetylglucosaminephosphotransferase | di-trans,octa-cis-undecaprenyl phosphate + UDP-N-acetyl-alpha-D-glucosamine -> N-acetyl-alpha-D-glucosaminyldiphospho-ditrans,octacis-undecaprenol + UMP | system | 2.7.8.33 | YP_536099.1 | -
N-acetylglucosaminyldiphosphoundecaprenol N-acetyl-beta-D-mannosaminyltransferase;UDP-N-acetylmannosamine transferase | N-acetyl-alpha-D-glucosaminyldiphospho-ditrans,octacis-undecaprenol + UDP-N-acetyl-alpha-D-mannosamine -> ManNAc-GlcNAc-PP-undecaprenol + H+ + UDP | system | 2.4.1.187 | YP_536152.1 | -
UDP-N-acetylglucosamine 2-epimerase;UDP-N-acetyl glucosamine 2-epimerase | UDP-N-acetyl-alpha-D-glucosamine <-> UDP-N-acetyl-alpha-D-mannosamine | system | 5.1.3.14 | YP_536166.1 | -
D-alanine carrier protein:PG D-alanyltransferase | D-Ala-DltC + L-1-PHOSPHATIDYL-GLYCEROL -> 1-Phosphatidyl-2-O-D-Ala-Glycerol + ACP | system | - | YP_535782.1 | -
D-alanine--[D-alanyl carrier protein] ligase;D-alanine--[D-alanine carrier protein] ligase | ATP + D-alanine + ACP -> AMP + D-Ala-DltC + diphosphate | system | 6.2.1.54 | YP_535785.1 | -

Genes: YP_536099.1, YP_535782.1, YP_535785.1, YP_536166.1, YP_536152.1